# Glycolysis / Gluconeogenesis - Pseudarthrobacter sp. Fe7
KEGG pathway psfe00010
Organism: Pseudarthrobacter sp. Fe7 (Prokaryotes > Bacteria > Actinomycetota > Pseudarthrobacter)
The steps and any description are KEGG's general ones. This genome's genes are matched to them by orthology.
Only part of this genome's gene assignments is listed here.
Class: Metabolism > Carbohydrate metabolism

Reactions
  D-Fructose 6-phosphate => D-Fructose 1,6-bisphosphate. ATP + D-Fructose 6-phosphate <=> ADP + D-Fructose 1,6-bisphosphate (R00756, EC 2.7.1.11). Catalysed by ATP-dependent phosphofructokinase / diphosphate-dependent phosphofructokinase: NG819_09295, NG819_11020.
  Glycerone phosphate <=> D-Glyceraldehyde 3-phosphate. D-Glyceraldehyde 3-phosphate <=> Glycerone phosphate (R01015, EC 5.3.1.1). Catalysed by triosephosphate isomerase (TIM): tpiA (NG819_13960).
  alpha-D-Glucose <=> beta-D-Glucose (R01602, EC 5.1.3.3). Catalysed by aldose 1-epimerase: NG819_08960.
  D-Fructose 6-phosphate <=> D-Fructose 1,6-bisphosphate. Diphosphate + D-Fructose 6-phosphate <=> Orthophosphate + D-Fructose 1,6-bisphosphate (R00764, EC 2.7.1.90). Catalysed by ATP-dependent phosphofructokinase / diphosphate-dependent phosphofructokinase: NG819_09295, NG819_11020.
  Acetate => Acetyl-CoA. ATP + Acetate + CoA <=> AMP + Diphosphate + Acetyl-CoA (R00235, EC 6.2.1.1). Catalysed by acetyl-CoA synthetase: acs (NG819_06715).
  Salicin 6-phosphate => beta-D-Glucose 6-phosphate. Salicin 6-phosphate + H2O <=> Salicyl alcohol + beta-D-Glucose 6-phosphate (R05134, EC 3.2.1.86). Catalysed by 6-phospho-beta-glucosidase: NG819_09860.
  Arbutin 6-phosphate => beta-D-Glucose 6-phosphate. Arbutin 6-phosphate + H2O <=> Hydroquinone + beta-D-Glucose 6-phosphate (R05133, EC 3.2.1.86). Catalysed by 6-phospho-beta-glucosidase: NG819_09860.
